AnabaenaPCC7120 (extrevaro/CYANICA), a genome-scale metabolic model of an organism or community that the file does not name: subsystems with one or two reactions

- D-Glucose 6-phosphate → 1D-myo-Inositol 3-phosphate in the vegetative cell cytoplasm. 1D-myo-inositol-3-phosphate lyase (isomerizing) (EC 5.5.1.4), encoded by all5196.
- H2O + 1D-myo-Inositol 3-phosphate → Pi + myo-Inositol in the vegetative cell cytoplasm. 1D-myo-Inositol 3-phosphate phosphahydrolase (EC 3.1.3.25), encoded by all2917 or all4461.
Subsystem: Inositol biosynthesis